SRR9275158.asm1 (Gibbons-Lab/2021_microbiome_course_data): Xylan Metabolism
Organism: an organism or community that the file does not name
5 reactions and 3 genes.
The model file names no subsystems; reactions are grouped by the subsystem or pathway that their identifiers have in BiGG, VMH, KEGG or MetaCyc, so a group may be only a fragment of its pathway.

1. Alpha-glucuronidase, de-branching xylan
   H2O + Xylan (4 backbone units, 1 glcur side chain) <-> D-Glucuronate + Xylotetraose  (cytosol)
   Genes: k141_60_69
   MetaNetX MNXR100232

2. Exo-xylosidase
   3 H2O + Xylotetraose <-> 4 D-Xylose  (cytosol)
   Genes: k141_173_29
   MetaNetX MNXR105258

3. Exo-xylosidase
   2 H2O + Xylotriose <-> 3 D-Xylose  (cytosol)
   Genes: k141_173_29
   MetaNetX MNXR105259

4. Exo-xylosidase
   H2O + Xylobiose <-> 2 D-Xylose  (cytosol)
   Genes: k141_173_29
   MetaNetX MNXR105260

5. Xylanase (endo-acting) (extracellular)
   H2O + Xylan (8 backbone units, 2 glcur side chain) -> 2 Xylan (4 backbone units, 1 glcur side chain)  (extracellular space)
   Genes: k141_16_31
   MetaNetX MNXR105269